Model Exported from COBRA Toolbox (SergioPachonDotor/Methanosarcina-acetivorans-model), a genome-scale metabolic model of Methanosarcina acetivorans C2A: subsystems with one or two reactions
The model file names no subsystems; reactions are grouped by the subsystem or pathway that their identifiers have in BiGG, VMH, KEGG or MetaCyc, so a group may be only a fragment of its pathway.

beta-Alanine metabolism
1. beta-Aminopropion aldehyde:NAD+ oxidoreductase
   beta-Aminopropion aldehyde + H2O + Nicotinamide adenine dinucleotide → beta-Alanine + 2 H+ + Nicotinamide adenine dinucleotide - reduced  (cytoplasm)
   Genes: MA_RS15015 [MA2860]

TCA cycle
1. pyruvate carboxylase, EC 6.4.1.1
   ATP + Bicarbonate + Pyruvate → ADP + H+ + Oxaloacetate + Phosphate  (cytoplasm)
   Genes: oadA [MA0674] and MA_RS03545 [MA0675]

Glutathione metabolism
1. 5-Oxoproline amidohydrolase (ATP-hydrolysing), EC 3.5.2.9
   5-Oxoproline + ATP + 2 H2O → ADP + L-Glutamate + H+ + Phosphate  (cytoplasm)
   Genes: MA_RS11945 [MA2300]

Alternate Carbon
1. Trans-aconitate methyltransferase, EC 2.1.1.144
   trans-Aconitate + S-Adenosyl-L-methionine → E-3-carboxy-2-pentenedioate 6-methyl ester + S-Adenosyl-L-homocysteine  (cytoplasm)
   Genes: MA_RS09365 [MA1801]

Pyruvate Met
1. acylphosphatase (2), EC 3.6.1.7
   Acetyl phosphate + H2O → Acetate + H+ + Phosphate  (cytoplasm)
   Genes: MA_RS17570 [MA3367]

IMP Biosynthesis
1. phosphoribosylaminoimidazole carboxylase, EC 4.1.1.21
   5-amino-1-(5-phospho-D-ribosyl)imidazole + CO2 ⇌ 5-amino-1-(5-phospho-D-ribosyl)imidazole-4-carboxylate + H+  (cytoplasm)
   Genes: MA_RS07140 [MA1376]

Glycerolipid metabolism
1. alcohol dehydrogenase (glycerol, NADP), EC 1.1.1.2, 1.1.1.21, 1.1.1.372
   D-Glyceraldehyde + H+ + Nicotinamide adenine dinucleotide phosphate - reduced → Glycerol + Nicotinamide adenine dinucleotide phosphate  (cytoplasm)
   Genes: MA_RS02120 [MA0403] or MA_RS09910 [MA1901]

Redox Metabolism
1. aldehyde dehydrogenase (formaldehyde, NAD), EC 1.2.1.46
   Formaldehyde + H2O + Nicotinamide adenine dinucleotide → Formate + 2 H+ + Nicotinamide adenine dinucleotide - reduced  (cytoplasm)
   Genes: MA_RS02185 [MA0417]

Galactose metabolism
1. galactose-1-phosphate uridylyltransferase, EC 2.7.7.10, 2.7.7.64
   alpha-D-Galactose 1-phosphate + H+ + UTP → Diphosphate + UDPgalactose  (cytoplasm)
   Genes: MA_RS19180 [MA3680]

Glyoxylate and dicarboxylate metabolism
1. Glycolaldehyde dehydrogenase
   Glycolaldehyde + H2O + Nicotinamide adenine dinucleotide → Glycolate + 2 H+ + Nicotinamide adenine dinucleotide - reduced  (cytoplasm)
   Genes: MA_RS15015 [MA2860]
2. glyoxylate oxidase
   Glyoxylate + H2O + Nicotinamide adenine dinucleotide → 2 H+ + Nicotinamide adenine dinucleotide - reduced + Oxalate  (cytoplasm)
   Genes: MA_RS15015 [MA2860]

Inositol phosphate metabolism
1. 1D-myo-inositol-3-phosphate lyase (isomerizing), EC 5.5.1.4
   D-Glucose 6-phosphate → 1D-myo-Inositol 3-phosphate  (cytoplasm)
   Genes: MA_RS00385 [MA0075] or MA_RS11680 [MA2253]
2. myo-inositol 3-phosphatase, EC 3.1.3.25
   H2O + 1D-myo-Inositol 3-phosphate → myo-Inositol + Phosphate  (cytoplasm)
   Genes: MA_RS17455 [MA3344]

Aminosugars metabolism
1. UDP-N-acetylglucosamine 4-epimerase, EC 5.1.3.2, 5.1.3.7
   UDP-N-acetyl-D-glucosamine → UDP-N-acetyl-D-galactosamine  (cytoplasm)
   Genes: MA_RS06165 [MA1185] or MA_RS23290 [MA4460] or MA_RS23310 [MA4464]

Pentose and glucuronate interconversions
1. UDPglucose 6-dehydrogenase
   H2O + 2 Nicotinamide adenine dinucleotide + UDPglucose ⇌ 3 H+ + 2 Nicotinamide adenine dinucleotide - reduced + UDP-D-glucuronate  (cytoplasm)
   Genes: MA_RS23275 [MA4457]

Energy Production and Conversion
1. isocitrate dehydrogenase
   Isocitrate + Nicotinamide adenine dinucleotide phosphate ⇌ 2-Oxoglutarate + CO2 + Nicotinamide adenine dinucleotide phosphate - reduced  (cytoplasm)
   Genes: MA_RS22270 [MA4265]

Aminoacyl-tRNA biosynthesis
1. O-phospho-L-serine:tRNA(Cys) ligase (AMP-forming)
   ATP + O-Phospho-L-serine + tRNA(Cys) → AMP + O-Phosphoseryl-tRNA(Cys) + Diphosphate  (cytoplasm)
   Genes: sepS [MA0090]

Pentose phosphate pathway
1. ribose-5-phosphate isomerase, EC 5.3.1.6
   alpha-D-Ribose 5-phosphate ⇌ D-Ribulose 5-phosphate  (cytoplasm)
   Genes: rpiA [MA1683]

Murein Biosynthesis
1. N-acetylneuraminate synthase;, EC 2.5.1.56
   N-Acetylneuraminate + Phosphate ⇌ N-Acetyl-D-mannosamine + H2O + Phosphoenolpyruvate  (cytoplasm)
   Genes: MA_RS19625 [MA3767]

Cholesterol metabolism
1. farnesyltranstransferase, EC 2.5.1.29
   Farnesyl diphosphate + Isopentenyl diphosphate → Geranylgeranyl diphosphate + Diphosphate  (cytoplasm)
   Genes: MA_RS03185 [MA0606] or MA_RS21655 [MA4150] or MA_RS09525 [MA1831] or uppS [MA3723] or MA_RS23015 [MA4402]

Sterol Biosynthesis
1. mevalonate kinase (atp), EC 2.7.1.36
   ATP + (R)-Mevalonate → (R)-5-Phosphomevalonate + ADP + H+  (cytoplasm)
   Genes: MA_RS03165 [MA0602]

Amino sugar and nucleotide sugar metabolism
1. CTP:N-glycoloylneuraminate cytidylyltransferase
   CTP + N-Glycoloyl-neuraminate; → CMP-N-glycoloylneuraminate; + Diphosphate  (cytoplasm)
   Genes: MA_RS19620 [MA3766]

Glycerophospholipid metabolism
1. sn-Glycerol-1-phosphate:NADP 2-oxidoreductase
   Glycerol 1-phosphate + Nicotinamide adenine dinucleotide phosphate → Dihydroxyacetone phosphate + H+ + Nicotinamide adenine dinucleotide phosphate - reduced  (cytoplasm)
   Genes: MA_RS19205 [MA3686]

Aminosugar metabolism
1. UDP-N-acetyl-D-glucosamine 2-epimerase (Hydrolysis), EC 3.2.1.183, 5.1.3.14, 5.1.3.7
   H2O + UDP-N-acetyl-D-glucosamine → N-Acetyl-D-mannosamine + H+ + UDP  (cytoplasm)
   Genes: Unassigned
2. CMP sialic acid synthase
   N-Acetylneuraminate + CTP → CMP-N-acetylneuraminate + Diphosphate  (cytoplasm)
   Genes: MA_RS19620 [MA3766]

Tyrosine metabolism
1. L-Tyrosine carboxy-lyase, EC 4.1.1.25, 4.1.1.28
   H+ + L-Tyrosine → CO2 + Tyramine  (cytoplasm)
   Genes: mfnA [MA0006]

Methionine and cysteine metabolism
1. adenosylhomocysteinase
   S-Adenosyl-L-homocysteine + H2O → Adenosine + L-Homocysteine  (cytoplasm)
   Genes: MA_RS06620 [MA1275]

Nitrogen metabolism
1. nitrite Reductase (NADPH), EC 1.7.1.4
   5 H+ + 3 Nicotinamide adenine dinucleotide phosphate - reduced + Nitrite → 2 H2O + 3 Nicotinamide adenine dinucleotide phosphate + Ammonium  (cytoplasm)
   Genes: MA_RS16545 [MA3165]

Nucleotides
1. adenylate kinase (d form)
   dAMP + dATP ⇌ 2 dADP  (cytoplasm)
   Genes: MA_RS05715 [MA1096]
2. nucleoside-diphosphate kinase (ATP:dIDP), EC 2.7.4.6
   ATP + dIDP → ADP + dITP  (cytoplasm)
   Genes: ndk [MA1524]

Nucleotide interconversion
1. cytidine kinase (ITP)
   Cytidine + ITP → CMP + H+ + IDP  (cytoplasm)
   Genes: cmk [MA1104]

Biomass and maintenance functions
1. nucleoside-triphosphatase (ATP), EC 3.6.1.15, 3.6.1.3, 3.6.1.5
   ATP + H2O → ADP + H+ + Phosphate  (cytoplasm)
   Genes: MA_RS19310 [MA3706]
2. ATP maintenance requirement, EC 3.6.1.15, 3.6.1.3, 3.6.1.5
   ATP + H2O → ADP + H+ + Phosphate  (cytoplasm)
   Genes: MA_RS19310 [MA3706]

Respiration
1. polyphosphate kinase
   ATP + Phosphate ⇌ ADP + Diphosphate  (cytoplasm)
   Genes: ppk1 [MA0081]

Purine synthesis
1. phosphoribosylaminoimidazolesuccinocarboxamide synthase
   5-amino-1-(5-phospho-D-ribosyl)imidazole-4-carboxylate + L-Aspartate + ATP ⇌ (S)-2-[5-Amino-1-(5-phospho-D-ribosyl)imidazole-4-carboxamido]succinate + ADP + H+ + Phosphate  (cytoplasm)
   Genes: purC [MA4063]

Sulfur metabolism
1. aminoacetaldehyde oxidase
   Aminoacetaldehyde + H2O + Nicotinamide adenine dinucleotide → Glycine + 2 H+ + Nicotinamide adenine dinucleotide - reduced  (cytoplasm)
   Genes: MA_RS15015 [MA2860]

Nicotinate and nicotinamide metabolism
1. L-aspartate:NAD+ oxidoreductase (deaminating), EC 1.4.1.21
   L-Aspartate + Nicotinamide adenine dinucleotide phosphate → H+ + Iminoaspartate + Nicotinamide adenine dinucleotide phosphate - reduced  (cytoplasm)
   Genes: MA_RS04980 [MA0958]

ROS Detoxification
1. catalase, EC 1.11.1.21, 1.11.1.6
   2 Hydrogen peroxide → 2 H2O + O2  (cytoplasm)
   Genes: katG [MA0972]
2. superoxide dismutase, EC 1.15.1.1
   2 H+ + 2 Oxygen radical → Hydrogen peroxide + O2  (cytoplasm)
   Genes: MA_RS08180 [MA1574] and MA_RS12570 [MA2422]

Methylglyoxal Metabolism
1. (R)-S-Lactoylglutathione hydrolase, EC 3.1.2.6
   H2O + (R)-S-Lactoylglutathione → Reduced glutathione + H+ + D-Lactate  (cytoplasm)
   Genes: Unassigned

Butanoate metabolism
1. HCO3 equilibration reaction, EC 4.2.1.1
   CO2 + H2O ⇌ H+ + Bicarbonate  (cytoplasm)
   Genes: MA_RS13190 [MA2536]

Photorespiration/Glyoxylate Degredation
1. oxalate decarboxylase, EC 4.1.1.2
   H+ + Oxalate → CO2 + Formate  (cytoplasm)
   Genes: MA_RS10785 [MA2076]

Secondary transporters
1. calcium / sodium antiporter
   Calcium [cytoplasm] + Sodium [extracellular] ⇌ Calcium [extracellular] + Sodium [cytoplasm]
   Genes: MA_RS10455 [MA2008] or MA_RS14770 [MA2817] or MA_RS15815 [MA3021]

Transport of unknown mechanism
1. Inorganic phosphate exchange, diffusion
   H+ [extracellular] + Phosphate [extracellular] → H+ [cytoplasm] + Phosphate [cytoplasm]
   Genes: MA_RS15370 [MA2935] or MA_RS15780 [MA3014]

Tryptophan metabolism
1. aldehyde dehydrogenase (indole-3-acetaldehyde, NAD), EC 1.2.1.3
   H2O + Indole-3-acetaldehyde + Nicotinamide adenine dinucleotide → 2 H+ + Indole-3-acetate + Nicotinamide adenine dinucleotide - reduced  (cytoplasm)
   Genes: MA_RS15015 [MA2860]
2. tryptophan transaminase, EC 2.6.1.27
   2-Oxoglutarate + L-Tryptophan ⇌ L-Glutamate + Indolepyruvate  (cytoplasm)
   Genes: MA_RS03340 [MA0636] or MA_RS04795 [MA0925] or MA_RS07185 [MA1385] or MA_RS08890 [MA1712] or MA_RS09470 [MA1819]

Phenylalanine, tyrosine and tryptophan biosynthesis
1. anthranilate synthase 2, EC 4.1.3.27
   chorismate + Ammonium → Anthranilate + H2O + H+ + Pyruvate  (cytoplasm)
   Genes: MA_RS15660 [MA2986] and trpE [MA2987]

Amino acids and related molecules
1. 3-Hydroxy-2-methylpropanoate:NAD+ oxidoreductase
   3-Hydroxy-2-methylpropanoate + Nicotinamide adenine dinucleotide → 2-Methyl-3-oxopropanoate + H+ + Nicotinamide adenine dinucleotide - reduced  (cytoplasm)
   Genes: MA_RS03230 [MA0614]

Valine, leucine and isoleucine biosynthesis
1. (R)-2-Methylmalate hydro-lyase
   D-Citramalate → Citraconic acid + H2O  (cytoplasm)

Vitamin B2 metabolism
1. acid phosphatase (FMN)
   FMN + H2O → Phosphate + Riboflavin  (cytoplasm)
   Genes: MA_RS13795 [MA2649]

Thiamine metabolism
1. 4-amino-5-hydroxymethyl-2-methylpyrimidine synthetase
   5-amino-1-(5-phospho-D-ribosyl)imidazole + 2 H+ + Nicotinamide adenine dinucleotide - reduced → 4-Amino-5-hydroxymethyl-2-methylpyrimidine + Glycolaldehyde + Nicotinamide adenine dinucleotide + Phosphate  (cytoplasm)
   Genes: thiC [MA0261] or thiC [MA1790] or thiC [MA4329]
2. thiamine kinase
   ATP + Thiamin → ADP + H+ + Thiamin monophosphate  (cytoplasm)
   Genes: Unassigned

Biotin metabolism
1. biotin-[acetyl-CoA-carboxylase] ligase, EC 6.2.1.11, 6.3.4.10, 6.3.4.11
   ATP + Biotin + H+ → Biotinyl-5'-AMP + Diphosphate  (cytoplasm)
   Genes: MA_RS03550 [MA0676]

Cofactor and Prosthetic Group Biosynthesis, Porphyrin and Chlorophyll Metabolism
1. cobaltochelatase, EC 6.6.1.2
   ATP + Co2+ + H2O + Hydrogenobyrinate a,c diamide → ADP + Cob(II)yrinate a,c diamide + 4 H+ + Phosphate  (cytoplasm)
   Genes: MA_RS01830 [MA0346] or MA_RS01840 [MA0348] or MA_RS02010 [MA0383] or cobN [MA0384] or cobN [MA0385] or MA_RS02030 [MA0386] or cobN [MA0872] or cobN [MA0882] or MA_RS22425 [MA4295] or MA_RS23120 [MA4424] or MA_RS24220 [MA4643]

Porphyrin and chlorophyll metabolism
1. cob(I)yrinic acid a,c-diamide adenosyltransferase, EC 2.5.1.17
   ATP + Cob(I)yrinate a,c diamide + H+ → Adenosyl cobyrinate diamide + Inorganic triphosphate  (cytoplasm)
   Genes: MA_RS10825 [MA2084]

Riboflavin metabolism
1. 2,5-diamino-6-ribosylamino-4(3H)-pyrimidinone 5'-phosphate reductase (nadph)
   2,5-Diamino-6-hydroxy-4-(5'-phosphoribosylamino)-pyrimidine + H+ + Nicotinamide adenine dinucleotide phosphate - reduced → 2,5-diamino-6-ribitylamino-4(3H)-pyrimidinone 5'-phosphate + Nicotinamide adenine dinucleotide phosphate  (cytoplasm)
   Genes: MA_RS21355 [MA4092] and MA_RS02305 [MA0440]
2. 2,5-diamino-6-ribitylamino-4(3H)-pyrimidinone 5'-phosphate deaminase
   2,5-diamino-6-ribitylamino-4(3H)-pyrimidinone 5'-phosphate + H2O + H+ → 5-Amino-6-(5'-phosphoribitylamino)uracil + Ammonium  (cytoplasm)
   Genes: MA_RS21355 [MA4092] and MA_RS02305 [MA0440]

Heme synthesis
1. glutamate-1-semialdehyde aminotransferase
   L-Glutamate 1-semialdehyde → 5-Amino-4-oxopentanoate + H+  (cytoplasm)
   Genes: MA_RS00620 [MA0119] or hemL [MA0581]

Tetrahydrobiopterin
1. 6-pyruvoyltetrahydropterin synthase, EC 4.2.3.12
   2-Amino-4-hydroxy-6-(erythro-1,2,3-trihydroxypropyl)dihydropteridine triphosphate → 6-Pyruvoyl-5,6,7,8-tetrahydropterin + Inorganic triphosphate  (cytoplasm)
   Genes: queD [MA0956] or queD [MA4196]

Vitamin B12 metabolism
1. threonine-phosphate decarboxylase
   H+ + L-Threonine O-3-phosphate → D-1-Aminopropan-2-ol O-phosphate + CO2  (cytoplasm)
   Genes: Unassigned